A KEGG organism pathway
Organism: Mycobacterium leprae Br4923 (Prokaryotes > Bacteria > Actinomycetota > Mycobacterium)
Derived from the reference map by orthology, which does not show that the pathway is active here.
Only part of this genome's gene assignments is listed here.

Reactions:
- di-trans,poly-cis-Undecaprenyl diphosphate => di-trans,poly-cis-Undecaprenyl phosphate. di-trans,poly-cis-Undecaprenyl diphosphate + H2O <=> di-trans,poly-cis-Undecaprenyl phosphate + Orthophosphate (R05627, EC 3.6.1.27). Catalysed by undecaprenyl-diphosphatase: MLBr01297.
- UDP-N-acetyl-D-glucosamine + di-trans,poly-cis-Undecaprenyl phosphate => N-Acetyl-alpha-D-glucosaminyl-diphospho-ditrans,octacis-undecaprenol. UDP-N-acetyl-D-glucosamine + di-trans,poly-cis-Undecaprenyl phosphate <=> N-Acetyl-alpha-D-glucosaminyl-diphospho-ditrans,octacis-undecaprenol + UMP (R12859, EC 2.7.8.33). Catalysed by UDP-GlcNAc:undecaprenyl-phosphate/decaprenyl-phosphate GlcNAc-1-phosphate transferase: MLBr01137.

The pathway described above: Teichoic acid biosynthesis - Mycobacterium leprae Br4923
KEGG pathway mlb00552
Class: Metabolism > Glycan biosynthesis and metabolism

Teichoic acids (TAs) are a class of cell surface glycopolymers found in the cell wall of Gram-positive bacteria. They are anionic polymers consisting of glycerol phosphate (GroP) or ribitol phosphate (RboP) repeat units linked by phosphodiester bonds. There are two types of teichoic acids: wall teichoic acid (WTA), which is attached to peptidoglycan by a disaccharide linkage unit, and lipoteichoic acid (LTA), which is attached to the plasma membrane by the Glc-DAG anchor. The repat units of both WTA and LTA may further be modified by glycosyl residues and/or D-alanine esters, generating structural variations.
